A KEGG organism pathway
Organism: Mycobacterium tuberculosis variant bovis BCG Korea 1168P (Prokaryotes > Bacteria > Actinomycetota > Mycobacterium)
Projected from a reference pathway through KEGG orthologs, so not all of it need apply to this organism.
Only part of this genome's gene assignments is listed here.

Reactions
  5'-Deoxy-5-fluorocytidine => Doxifluridine (JP19/INN). 5'-Deoxy-5-fluorocytidine + H2O <=> 5'-Deoxy-5-fluorouridine + Ammonia (R08221, EC 3.5.4.5). Catalysed by cytidine deaminase: K60_034470.
  Doxifluridine (JP19/INN) => Fluorouracil (JP19/USP/INN). 5'-Deoxy-5-fluorouridine + Orthophosphate <=> 5-FU + 5-Deoxyribose-1-phosphate (R08222, EC 2.4.2.4). Catalysed by thymidine phosphorylase: K60_034460.
  5-Fluorodeoxyuridine diphosphate => 5-Fluorodeoxyuridine triphosphate. ATP + 5-Fluorodeoxyuridine diphosphate <=> ADP + 5-Fluorodeoxyuridine triphosphate (R11895, EC 2.7.4.6). Catalysed by nucleoside-diphosphate kinase: K60_025410.
  5-Fluorodeoxyuridine triphosphate => 5-Fluorodeoxyuridine monophosphate. 5-Fluorodeoxyuridine triphosphate + H2O <=> 5-Fluorodeoxyuridine monophosphate + Diphosphate (R11896, EC 3.6.1.23). Catalysed by dUTP diphosphatase: K60_027890.
  5-Fluorouridine diphosphate => 5-Fluorouridine triphosphate. ATP + 5-Fluorouridine diphosphate <=> ADP + 5-Fluorouridine triphosphate (R11894, EC 2.7.4.6). Catalysed by nucleoside-diphosphate kinase: K60_025410.
  Fluorouracil (JP19/USP/INN) <=> Floxuridine (USP/INN). 5-FU + 2-Deoxy-D-ribose 1-phosphate <=> 5-Fluorodeoxyuridine + Orthophosphate (R08230, EC 2.4.2.4). Catalysed by thymidine phosphorylase: K60_034460.
  6-Methylmercaptopurine => 6-Methylthiopurine 5'-monophosphate ribonucleotide. 6-Methylmercaptopurine + 5-Phospho-alpha-D-ribose 1-diphosphate <=> 6-Methylthiopurine 5'-monophosphate ribonucleotide + Diphosphate (R08238, EC 2.4.2.8). Catalysed by hypoxanthine phosphoribosyltransferase: K60_037560.
  Mercaptopurine (INN) => 6-Thioinosine-5'-monophosphate. 6-Mercaptopurine + 5-Phospho-alpha-D-ribose 1-diphosphate <=> 6-Thioinosine-5'-monophosphate + Diphosphate (R08237, EC 2.4.2.8). Catalysed by hypoxanthine phosphoribosyltransferase: K60_037560.
  6-Thioinosine-5'-monophosphate => 6-Thioxanthine 5'-monophosphate. 6-Thioinosine-5'-monophosphate + NAD+ + H2O <=> 6-Thioxanthine 5'-monophosphate + NADH + H+ (R08240, EC 1.1.1.205). Catalysed by IMP dehydrogenase: K60_035480, K60_035490.
  6-Thioxanthine 5'-monophosphate => 6-Thioguanosine monophosphate. 6-Thioxanthine 5'-monophosphate + ATP + L-Glutamine + H2O <=> 6-Thioguanosine monophosphate + AMP + Diphosphate + L-Glutamate (R08244, EC 6.3.5.2). Catalysed by GMP synthase (glutamine-hydrolysing): K60_035340.
  6-Mercaptopurine ribonucleoside triphosphate => 6-Thioinosine-5'-monophosphate. 6-Mercaptopurine ribonucleoside triphosphate + H2O <=> 6-Thioinosine-5'-monophosphate + Diphosphate (R08243, EC 3.6.1.66). Catalysed by XTP/dITP diphosphohydrolase: K60_014400.
  Tioguanine (INN) => 6-Thioguanosine monophosphate. Thioguanine + 5-Phospho-alpha-D-ribose 1-diphosphate <=> 6-Thioguanosine monophosphate + Diphosphate (R08245, EC 2.4.2.8). Catalysed by hypoxanthine phosphoribosyltransferase: K60_037560.
  Isoniazid (JP19/USP/INN) => N-Acetylisoniazid. Acetyl-CoA + Isoniazid <=> CoA + N-Acetylisoniazid (R08248, EC 2.3.1.5). Catalysed by arylamine N-acetyltransferase: K60_037040.
  Acetylhydrazine => N,N'-Diacetylhydrazine. Acetyl-CoA + Acetylhydrazine <=> CoA + N,N'-Diacetylhydrazine (R08250, EC 2.3.1.5). Catalysed by arylamine N-acetyltransferase: K60_037040.
  Hydrazine => Acetylhydrazine. Acetyl-CoA + Hydrazine <=> CoA + Acetylhydrazine (R11902, EC 2.3.1.5). Catalysed by arylamine N-acetyltransferase: K60_037040.
  Isoniazid (JP19/USP/INN) => Isonicotinoyl radical. Isoniazid + Hydrogen peroxide <=> Isonicotinoyl radical + Diimine + 2 H2O (R11906, EC 1.11.1.21). Catalysed by catalase-peroxidase: K60_020010.

Name of this pathway: Drug metabolism - other enzymes - Mycobacterium tuberculosis variant bovis BCG Korea 1168P
KEGG pathway mbk00983
Class: Metabolism > Xenobiotics biodegradation and metabolism
